Amino sugar and nucleotide sugar metabolism - Alteromonas mediterranea DE1
KEGG pathway amaa00520
Organism: Alteromonas mediterranea DE1 (Prokaryotes > Bacteria > other Gammaproteobacteria > Alteromonas)
Projected from a reference pathway through KEGG orthologs, so not all of it need apply to this organism.
Class: Metabolism > Glycan biosynthesis and metabolism

[UDP-MurNAc biosynthesis, Fru-6P => UDP-MurNAc (module M00995, complete in this genome)]
1. D-Fructose 6-phosphate => D-Glucosamine 6-phosphate. L-Glutamine + D-Fructose 6-phosphate <=> L-Glutamate + D-Glucosamine 6-phosphate (R00768, EC 2.6.1.16). Catalysed by glutamine---fructose-6-phosphate transaminase (isomerizing): amad1_19140.
2. D-Glucosamine 6-phosphate <=> alpha-D-Glucosamine 1-phosphate. alpha-D-Glucosamine 1-phosphate <=> D-Glucosamine 6-phosphate (R02060, EC 5.4.2.10). Catalysed by phosphoglucosamine mutase: glmM (amad1_09840).
3. alpha-D-Glucosamine 1-phosphate => N-Acetyl-alpha-D-glucosamine 1-phosphate. Acetyl-CoA + alpha-D-Glucosamine 1-phosphate <=> CoA + N-Acetyl-alpha-D-glucosamine 1-phosphate (R05332, EC 2.3.1.157). Catalysed by bifunctional UDP-N-acetylglucosamine pyrophosphorylase / glucosamine-1-phosphate N-acetyltransferase: amad1_19155.
4. N-Acetyl-alpha-D-glucosamine 1-phosphate => UDP-N-acetyl-alpha-D-glucosamine. UTP + N-Acetyl-alpha-D-glucosamine 1-phosphate <=> Diphosphate + UDP-N-acetyl-alpha-D-glucosamine (R00416, EC 2.7.7.23). Catalysed by bifunctional UDP-N-acetylglucosamine pyrophosphorylase / glucosamine-1-phosphate N-acetyltransferase: amad1_19155.
5. UDP-N-acetyl-alpha-D-glucosamine => UDP-N-acetyl-3-(1-carboxyvinyl)-D-glucosamine. Phosphoenolpyruvate + UDP-N-acetyl-alpha-D-glucosamine <=> UDP-N-acetyl-3-(1-carboxyvinyl)-D-glucosamine + Orthophosphate (R00660, EC 2.5.1.7). Catalysed by UDP-N-acetylglucosamine 1-carboxyvinyltransferase: amad1_03970.
6. UDP-N-acetyl-3-(1-carboxyvinyl)-D-glucosamine => UDP-N-acetylmuramate. UDP-N-acetylmuramate + NAD+ <=> UDP-N-acetyl-3-(1-carboxyvinyl)-D-glucosamine + NADH + H+ (R03191, EC 1.3.1.98). Catalysed by UDP-N-acetylmuramate dehydrogenase: amad1_17580. Alternatively: UDP-N-acetylmuramate + NADP+ <=> UDP-N-acetyl-3-(1-carboxyvinyl)-D-glucosamine + NADPH + H+ (R03192, EC 1.3.1.98). Catalysed by UDP-N-acetylmuramate dehydrogenase: amad1_17580.

[UDP-Glc biosynthesis, Glc => UDP-Glc (module M00549, complete in this genome)]
1. alpha-D-Glucose => alpha-D-Glucose 6-phosphate. ATP + alpha-D-Glucose <=> ADP + alpha-D-Glucose 6-phosphate (R01786, EC 2.7.1.2). Catalysed by glucokinase: amad1_12155, amad1_12230, amad1_20315.
2. alpha-D-Glucose 6-phosphate <=> D-Glucose 1-phosphate. D-Glucose 1-phosphate <=> alpha-D-Glucose 6-phosphate (R00959, EC 5.4.2.2). Catalysed by phosphoglucomutase: amad1_07830.
3. D-Glucose 1-phosphate <=> UDP-glucose. UTP + D-Glucose 1-phosphate <=> Diphosphate + UDP-glucose (R00289, EC 2.7.7.9). Catalysed by UTP--glucose-1-phosphate uridylyltransferase: amad1_04730.

[GDP-Man biosynthesis, Fru-6P => GDP-Man (module M01000, complete in this genome)]
1. D-Fructose 6-phosphate <=> D-Mannose 6-phosphate. D-Mannose 6-phosphate <=> D-Fructose 6-phosphate (R00772, EC 5.3.1.8). Catalysed by mannose-1-phosphate guanylyltransferase / mannose-6-phosphate isomerase: amad1_17630.
2. D-Mannose 6-phosphate <=> D-Mannose 1-phosphate (R01818, EC 5.4.2.8). Catalysed by phosphomannomutase: amad1_10265.
3. D-Mannose 1-phosphate <=> GDP-mannose. GTP + D-Mannose 1-phosphate <=> Diphosphate + GDP-mannose (R00885, EC 2.7.7.13). Catalysed by mannose-1-phosphate guanylyltransferase / mannose-6-phosphate isomerase: amad1_17630.

[UDP-Gal biosynthesis, Gal => UDP-Gal (module M00554, complete in this genome)]
1. alpha-D-Galactose => alpha-D-Galactose 1-phosphate. ATP + alpha-D-Galactose <=> ADP + alpha-D-Galactose 1-phosphate (R01092, EC 2.7.1.6). Catalysed by galactokinase: amad1_01125.
2. alpha-D-Galactose 1-phosphate <=> UDP-alpha-D-galactose. UDP-glucose + alpha-D-Galactose 1-phosphate <=> D-Glucose 1-phosphate + UDP-alpha-D-galactose (R00955, EC 2.7.7.12). Catalysed by UDPglucose--hexose-1-phosphate uridylyltransferase: amad1_01120.

[UDP-GlcA/GalA biosynthesis, UDP-Glc => UDP-GlcA => UDP-GalA (module M00999, complete in this genome)]
1. UDP-glucose => UDP-glucuronate. UDP-glucose + H2O + 2 NAD+ <=> UDP-glucuronate + 2 NADH + 2 H+ (R00286, EC 1.1.1.22). Catalysed by UDPglucose 6-dehydrogenase: amad1_17635.
2. UDP-glucuronate <=> UDP-D-galacturonate (R01385, EC 5.1.3.6). Catalysed by UDP-glucuronate 4-epimerase: amad1_13975.

[UDP-Galf biosynthesis, UDP-Glc => UDP-Galf (module M01004, complete in this genome)]
1. UDP-glucose <=> UDP-alpha-D-galactose (R00291, EC 5.1.3.2). Catalysed by UDP-glucose 4-epimerase: amad1_01150, amad1_04675.
2. UDP-alpha-D-galactose <=> UDP-alpha-D-galactofuranose (R00505, EC 5.4.99.9). Catalysed by UDP-galactopyranose mutase: amad1_05240.

[Further reactions]
* 1,6-Anhydro-N-acetyl-beta-muramate => N-Acetylmuramic acid 6-phosphate. ATP + 1,6-Anhydro-N-acetyl-beta-muramate + H2O <=> ADP + N-Acetylmuramic acid 6-phosphate (R12755, EC 2.7.1.170). Catalysed by anhydro-N-acetylmuramic acid kinase: anmK (amad1_15785).
* UDP-N-acetyl-alpha-D-glucosamine <=> UDP-N-acetyl-D-mannosamine (R00420, EC 5.1.3.14). Catalysed by UDP-N-acetylglucosamine 2-epimerase (non-hydrolysing): amad1_14045.
* N-Acetyl-D-glucosamine 6-phosphate => D-Glucosamine 6-phosphate. N-Acetyl-D-glucosamine 6-phosphate + H2O <=> D-Glucosamine 6-phosphate + Acetate (R02059, EC 3.5.1.25). Catalysed by N-acetylglucosamine-6-phosphate deacetylase: amad1_14840.
* N-Acetyl-D-glucosamine => N-Acetyl-D-glucosamine 6-phosphate. Protein N(pi)-phospho-L-histidine + N-Acetyl-D-glucosamine <=> Protein histidine + N-Acetyl-D-glucosamine 6-phosphate (R05199, EC 2.7.1.193). Catalysed by sugar PTS system EIIA component: amad1_07885.
* D-Glucosamine => D-Glucosamine 6-phosphate. ATP + D-Glucosamine <=> ADP + D-Glucosamine 6-phosphate (R01961, EC 2.7.1.8). Catalysed by glucosamine kinase: amad1_14845.
* Chitobiose => N-Acetyl-D-glucosamine. Chitobiose + H2O <=> 2 N-Acetyl-D-glucosamine (R00022, EC 3.2.1.52). Catalysed by beta-N-acetylhexosaminidase: amad1_08340.
* N-Acetylmuramic acid 6-phosphate <=> N-Acetyl-D-glucosamine 6-phosphate. (R)-Lactate + N-Acetyl-D-glucosamine 6-phosphate <=> N-Acetylmuramic acid 6-phosphate + H2O (R08555, EC 4.2.1.126). Catalysed by N-acetylmuramic acid 6-phosphate etherase: amad1_02715.
* N-Acetylmuramate => N-Acetylmuramic acid 6-phosphate. N-Acetylmuramate + Protein N(pi)-phospho-L-histidine <=> N-Acetylmuramic acid 6-phosphate + Protein histidine (R08559, EC 2.7.1.192). Catalysed by sugar PTS system EIIA component: amad1_07885.
* alpha-D-Glucose 6-phosphate <=> beta-D-Fructose 6-phosphate (R02740, EC 5.3.1.9). Catalysed by glucose-6-phosphate isomerase: pgi (amad1_15395).
* alpha-D-Glucose 6-phosphate <=> D-Fructose 6-phosphate (R13199, EC 5.3.1.9). Catalysed by glucose-6-phosphate isomerase: pgi.
* D-Glucose 1-phosphate <=> ADP-glucose. ATP + D-Glucose 1-phosphate <=> Diphosphate + ADP-glucose (R00948, EC 2.7.7.27). Catalysed by glucose-1-phosphate adenylyltransferase: glgC (amad1_08435).
* D-Glucose 1-phosphate => dTDP-glucose. dTTP + D-Glucose 1-phosphate <=> Diphosphate + dTDP-glucose (R02328, EC 2.7.7.24). Catalysed by glucose-1-phosphate thymidylyltransferase: amad1_17660.
* 1,4-beta-D-Xylan => D-Xylose. D-Xylose + 1,4-beta-D-Xylan <=> 1,4-beta-D-Xylan + H2O (R01433, EC 3.2.1.37). Catalysed by xylan 1,4-beta-xylosidase: amad1_16245.
* UDP-L-arabinose <=> UDP-L-arabinofuranose (R09009, EC 5.4.99.9). Catalysed by UDP-galactopyranose mutase: amad1_05240.
* Arabinan => L-Arabinose. Arabinan + H2O <=> Arabinan + L-Arabinose (R01762, EC 3.2.1.55). Catalysed by alpha-L-arabinofuranosidase: amad1_19815.
* D-Fructose => D-Fructose 6-phosphate. ATP + D-Fructose <=> ADP + D-Fructose 6-phosphate (R00760, EC 2.7.1.4). Catalysed by fructokinase: amad1_18700.
* D-Glucose => alpha-D-Glucose 6-phosphate. Protein N(pi)-phospho-L-histidine + D-Glucose <=> Protein histidine + alpha-D-Glucose 6-phosphate (R02738, EC 2.7.1.199). Catalysed by sugar PTS system EIIA component: amad1_07885.

[Other genes on the map]
* amad1_02700: beta-hexosaminidase

[Modules complete in this genome]
* UDP-Glc biosynthesis, Glc => UDP-Glc (M00549)
* UDP-Gal biosynthesis, Gal => UDP-Gal (M00554)
* UDP-GlcNAc biosynthesis, prokaryotes, Fru-6P => UDP-GlcNAc (M00909)
* UDP-MurNAc biosynthesis, Fru-6P => UDP-MurNAc (M00995)
* UDP-GlcA/GalA biosynthesis, UDP-Glc => UDP-GlcA => UDP-GalA (M00999)
* UDP-Galf biosynthesis, UDP-Glc => UDP-Galf (M01004)
* GDP-Man biosynthesis, Fru-6P => GDP-Man (M01000)
